A KEGG organism pathway
Organism: Brucella abortus BER (Prokaryotes > Bacteria > Alphaproteobacteria > Brucella)
Genes are placed on KEGG's reference pathway by orthology. The organism may not use every step.

Reactions
* Chloroacetaldehyde => Chloroacetic acid. Chloroacetaldehyde + NAD+ + H2O <=> Chloroacetic acid + NADH + H+ (R05286, EC 1.2.1.3). Catalysed by aldehyde dehydrogenase (NAD+): DK51_2804, aldA (DK51_3129).
* Chloroacetic acid => Glycolate. Chloroacetic acid + H2O <=> Glycolate + Hydrochloric acid (R05287, EC 3.8.1.2). Catalysed by 2-haloacid dehalogenase: dehII (DK51_877).
* trans-3-Chloro-2-propene-1-ol => trans-3-Chloroallyl aldehyde. trans-3-Chloro-2-propene-1-ol + NAD+ <=> trans-3-Chloroallyl aldehyde + NADH + H+ (R05233, EC 1.1.1.1). Catalysed by S-(hydroxymethyl)glutathione dehydrogenase / alcohol dehydrogenase: DK51_1321; alcohol dehydrogenase, propanol-preferring: DK51_1251, DK51_406.
* trans-3-Chloroallyl aldehyde => trans-3-Chloroacrylic acid. trans-3-Chloroallyl aldehyde + H2O <=> trans-3-Chloroacrylic acid + 2 H+ (R05237, EC 1.2.1.3). Catalysed by aldehyde dehydrogenase (NAD+): DK51_2804, aldA.
* cis-3-Chloro-2-propene-1-ol => cis-3-Chloroallyl aldehyde. cis-3-Chloro-2-propene-1-ol + NAD+ <=> cis-3-Chloroallyl aldehyde + NADH + H+ (R05234, EC 1.1.1.1). Catalysed by S-(hydroxymethyl)glutathione dehydrogenase / alcohol dehydrogenase: DK51_1321; alcohol dehydrogenase, propanol-preferring: DK51_1251, DK51_406.
* cis-3-Chloroallyl aldehyde => cis-3-Chloroacrylic acid. cis-3-Chloroallyl aldehyde + H2O <=> cis-3-Chloroacrylic acid + 2 H+ (R05238, EC 1.2.1.3). Catalysed by aldehyde dehydrogenase (NAD+): DK51_2804, aldA.

Name of this pathway: Chloroalkane and chloroalkene degradation - Brucella abortus BER
KEGG pathway babs00625
Class: Metabolism > Xenobiotics biodegradation and metabolism
